A KEGG organism pathway
Organism: Brevibacterium sp. BDJS002 (Prokaryotes > Bacteria > Actinomycetota > Brevibacterium)
Derived from the reference map by orthology, which does not show that the pathway is active here.
Only part of this genome's gene assignments is listed here.

[Reactions]
* 5-Aminopentanoate <=> 5-Oxopentanoate. 5-Aminopentanoate + 2-Oxoglutarate <=> 5-Oxopentanoate + L-Glutamate (R02274, EC 2.6.1.48). Catalysed by 4-aminobutyrate aminotransferase / (S)-3-amino-2-methylpropionate transaminase / 5-aminovalerate transaminase: gabT (PGC08_16645).
* Acetoacetyl-CoA => Acetyl-CoA. 2 Acetyl-CoA <=> CoA + Acetoacetyl-CoA (R00238, EC 2.3.1.9). Catalysed by acetyl-CoA C-acetyltransferase: PGC08_00890, PGC08_09130, PGC08_18465.
* L-Lysine <=> D-Lysine (R00460, EC 5.1.1.10). Catalysed by amino-acid racemase: PGC08_12505.
* Enzyme N6-(dihydrolipoyl)lysine => Enzyme N6-(lipoyl)lysine. Enzyme N6-(dihydrolipoyl)lysine + NAD+ <=> Enzyme N6-(lipoyl)lysine + NADH + H+ (R07618, EC 1.8.1.4). Catalysed by dihydrolipoyl dehydrogenase: lpdA (PGC08_10095).

The pathway described above: Lysine degradation - Brevibacterium sp. BDJS002
KEGG pathway breb00310
Class: Metabolism > Amino acid metabolism
